One subsystem of AGORA2 Lactobacillus paracasei LPC 37, a genome-scale metabolic model of Lactobacillus paracasei LPC 37, version 2.01: 10 reactions and 5 genes.
Reactions are grouped by the subsystem they have in other AGORA2 strains.

reaction | equation | compartment | EC | gene rule | PMID
Cobinamide adenyltransferase | ATP + Cobinamide + H+ ⇌ Adenosyl cobinamide + triphosphate(5-) | cytoplasm | 2.5.1.17 | - | -
adenosylcobinamide amidohydrolase | adenosyl-cobyric acid + 1-Aminopropan-2-ol ⇌ Adenosyl cobinamide + H2O | cytoplasm | 3.5.1.90 | WP_003577810.1 | -
Adenosyl cobinamide kinase | Adenosyl cobinamide + ATP → Adenosyl cobinamide phosphate + ADP + H+ | cytoplasm | 2.7.1.156 | - | -
Adenosyl cobinamide phosphate guanyltransferase | Adenosyl cobinamide phosphate + GTP + H+ → Adenosine-GDP-cobinamide + Diphosphate | cytoplasm | 2.7.1.156 | - | -
Adenosylcobalamin 5-phosphate synthase | Adenosine-GDP-cobinamide + N1-(alpha-D-ribosyl)-5,6-dimethylbenzimidazole → Adenosylcobalamin + GMP + H+ | cytoplasm | 3.1.3.73 | - | -
Coenzyme B12 biosynthesis/Uroporphyrinogen III to Coenzyme B12 | 2 ATP + 2 L-glutamine + 2 H2O + Hydrogenobyrinate → 2 ADP + 2 L-glutamate + 2 H+ + Hydrogenobyrinate a,c diamide + 2 phosphate | cytoplasm | - | WP_003578547.1 | -
Oxygen Independent coproporphyrinogen-III oxidase | 2 S-Adenosyl-L-methionine + Coproporphyrinogen III → 2 CO2 + 2 5-Deoxyadenosine + 2 L-methionine + Protoporphyrinogen IX | cytoplasm | 1.3.99.22 | LCALPC37_RS08320 | -
cob(I)yrinic acid a,c-diamide adenosyltransferase | ATP + Cob(I)yrinate a,c diamide + H+ → Adenosyl cobyrinate diamide + triphosphate(5-) | cytoplasm | 2.5.1.17 | 1051656.3.1617_30.peg | -
adenosylcobyric acid synthase (glutamine-hydrolysing) | Adenosyl cobyrinate diamide + 4 ATP + 4 L-glutamine + 4 H2O → adenosyl-cobyric acid + 4 ADP + 4 L-glutamate + 4 H+ + 4 phosphate | cytoplasm | 6.3.5.10 | 1051656.3.1790.peg | -
alpha-ribazole 5-phosphate phosphatase | N1-(5-Phospho-alpha-D-ribosyl)-5,6-dimethylbenzimidazole + H2O → phosphate + N1-(alpha-D-ribosyl)-5,6-dimethylbenzimidazole | cytoplasm | 3.1.3.- | - | -

Subsystem: Vitamin B12 metabolism